The Consensus Genome-Scale Metabolic Model of Yeast (hongzhonglu/digital_cell_course): Porphyrin and chlorophyll metabolism
Organism: Saccharomyces cerevisiae S288C
14 reactions and 23 genes.

- H+ + L-glycine + succinyl-CoA → 5-aminolevulinate + CO2 + CoA in the mitochondrion. 5-aminolevulinate synthase (EC 2.3.1.37), encoded by HEM1 [YDR232W]. KEGG R00830; MetaNetX MNXR95695.
- 2 5-aminolevulinate → H+ + 2 H2O + porphobilinogen in the cytoplasm. porphobilinogen synthase (EC 4.2.1.24), encoded by HEM2 [YGL040C]. KEGG R00036; MetaNetX MNXR103095.
- H2O + 4 porphobilinogen → 4 ammonium + preuroporphyrinogen in the cytoplasm. hydroxymethylbilane synthase (EC 2.5.1.61), encoded by HEM3 [YDL205C]. KEGG R00084; MetaNetX MNXR100658.
- preuroporphyrinogen → H2O + uroporphyrinogen III in the cytoplasm. uroporphyrinogen-III synthase (EC 4.2.1.75), encoded by HEM4 [YOR278W]. KEGG R03165; MetaNetX MNXR105139.
- 4 H+ + uroporphyrinogen III → 4 CO2 + coproporphyrinogen III in the cytoplasm. uroporphyrinogen decarboxylase (uroporphyrinogen III) (EC 4.1.1.37), encoded by HEM12 [YDR047W]. KEGG R03197; MetaNetX MNXR105140.
- coproporphyrinogen III + 2 H+ + oxygen → 2 CO2 + 2 H2O + protoporphyrinogen in the cytoplasm. coproporphyrinogen oxidase (O2 required) (EC 1.3.3.3), encoded by HEM13 [YDR044W]. KEGG R03220; MetaNetX MNXR96880.
- 3 oxygen + 2 protoporphyrinogen → 6 H2O + 2 protoporphyrin in the mitochondrion. protoporphyrinogen oxidase (EC 1.3.3.4), encoded by HEM14 [YER014W]. KEGG R03222; MetaNetX MNXR103132.
- iron(2+) + protoporphyrin → ferroheme b + 2 H+ in the mitochondrion. ferrochelatase (EC 4.99.1.1), encoded by HEM15 [YOR176W]. KEGG R00310; MetaNetX MNXR99471.
- farnesyl diphosphate + ferroheme b + H2O → diphosphate + heme o in the mitochondrion. Heme O synthase (EC 2.5.1.-), encoded by COX10 [YPL172C]. PMID 11788607. KEGG R07411; MetaNetX MNXR100596.
- heme o + NADH + oxygen → H2O + heme a + NAD in the mitochondrion. heme O monooxygenase (EC 1.18.1.6), encoded by COX15 [YER141W] or (ARH1 [YDR376W] and YAH1 [YPL252C]). PMID 11788607. MetaNetX MNXR100595.
- Cytochrome c ⇌ ferroheme b + Apocytochrome c in the mitochondrion. Cytochrome c apocytochrome-c-lyase (EC 4.4.1.17, 4.4.1.-), encoded by CYC3 [YAL039C] or CYT2 [YKL087C]. KEGG R02480; MetaNetX MNXR138510. added after new annotation (PR #142) | MetaNetX ID curated (PR #220)
- 4 H+ + 4 iron(2+) + oxygen ⇌ 2 H2O + 4 iron(3+) in the mitochondrion. Fe(II):oxygen oxidoreductase; Fe2+:oxygen oxidoreductase (EC 1.16.3.1), encoded by YFH1 [YDL120W]. KEGG R00078; MetaNetX MNXR99561. added after new annotation (PR #142)
- NADPH [cytoplasm] + 2 iron(3+) [extracellular] ⇌ H+ [cytoplasm] + 2 iron(2+) [cytoplasm] + NADP(+) [cytoplasm]. Fe(II):NADP+ oxidoreductase (EC 1.16.1.7), encoded by FRE8 [YLR047C] or FRE2 [YKL220C] or FRE1 [YLR214W] or FRE4 [YNR060W] or FRE7 [YOL152W] or FRE3 [YOR381W] or FRE5 [YOR384W]. KEGG R09541; MetaNetX MNXR112960. added after new annotation (PR #142)
- NADPH [cytoplasm] + 2 iron(3+) [vacuole] ⇌ H+ [cytoplasm] + 2 iron(2+) [cytoplasm] + NADP(+) [cytoplasm]. Fe(II):NADP+ oxidoreductase (EC 1.16.1.7), encoded by FRE6 [YLL051C]. KEGG R09541; MetaNetX MNXR112960. added after new annotation (PR #142)